metacyc_16_0_correct_with_REVERSE (sthiele/pyasp): lotaustralin biosynthesis
Organism: an organism or community that the file does not name
7 reactions.
The model file names no subsystems; reactions are grouped by the subsystem or pathway that their identifiers have in BiGG, VMH, KEGG or MetaCyc, so a group may be only a fragment of its pathway.

reaction | equation | compartment | EC | gene rule | PMID
CYP79D3 | L-isoleucine: C6H13NO2 + NADPH: C21H26N7O17P3 + oxygen: O2 => N-hydroxy-L-isoleucine: C6H12NO3 + NADP+: C21H25N7O17P3 + H2O: H2O | CCO-CYTOSOL | - | - | -
CYP79D3 | H+: H + N-hydroxy-L-isoleucine: C6H12NO3 + NADPH: C21H26N7O17P3 + oxygen: O2 => N,N-dihydroxy-L-isoleucine: C6H12NO4 + NADP+: C21H25N7O17P3 + H2O: H2O | CCO-CYTOSOL | - | - | -
L-isoleucine,NADPH:oxygen oxidoreductase (N-hydroxylating) | H+: H + N,N-dihydroxy-L-isoleucine: C6H12NO4 => (E)-2-methylbutanal oxime: C5H11NO + CO2: CO2 + H2O: H2O | CCO-CYTOSOL | - | - | -
2-methylbutanal oxime cis-trans isomerase | (E)-2-methylbutanal oxime: C5H11NO => (Z)-2-methylbutanal oxime: C5H11NO | CCO-CYTOSOL | - | - | -
RXN-9641 | (Z)-2-methylbutanal oxime: C5H11NO => 2-methylbutyronitrile: C5H9N + H2O: H2O | CCO-CYTOSOL | - | - | -
RXN-9642 | H+: H + 2-methylbutyronitrile: C5H9N + NADPH: C21H26N7O17P3 + oxygen: O2 => 2-hydroxy-2-methylbutyronitrile: C5H9NO + H2O: H2O + NADP+: C21H25N7O17P3 | CCO-CYTOSOL | - | - | -
RXN-9643 | 2-hydroxy-2-methylbutyronitrile: C5H9NO + UDP-D-glucose: C15H22N2O17P2 => H+: H + lotaustralin: C11H19NO6 + UDP: C9H11N2O12P2 | CCO-CYTOSOL | - | - | -